A KEGG organism pathway
Organism: Corynebacterium pseudotuberculosis 31 (Prokaryotes > Bacteria > Actinomycetota > Corynebacterium) (part 3 of 5)
Projected from a reference pathway through KEGG orthologs, so not all of it need apply to this organism.

[Reaction sequence 35]
1) L-Glutamate <=> L-Glutamyl 5-phosphate. ATP + L-Glutamate <=> ADP + L-Glutamyl 5-phosphate (R00239, EC 2.7.2.11). Catalysed by glutamate 5-kinase: CP31_08290.
2) L-Glutamyl 5-phosphate <=> L-Glutamate 5-semialdehyde. L-Glutamate 5-semialdehyde + Orthophosphate + NADP+ <=> L-Glutamyl 5-phosphate + NADPH + H+ (R03313, EC 1.2.1.41). Catalysed by glutamate-5-semialdehyde dehydrogenase: CP31_08270.
3) L-Glutamate 5-semialdehyde <=> (S)-1-Pyrroline-5-carboxylate. L-Glutamate 5-semialdehyde <=> (S)-1-Pyrroline-5-carboxylate + H2O (R03314). Non-enzymatic.
4) (S)-1-Pyrroline-5-carboxylate <=> L-Proline. L-Proline + NADP+ <=> (S)-1-Pyrroline-5-carboxylate + NADPH + H+ (R01251, EC 1.5.1.2). Catalysed by pyrroline-5-carboxylate reductase: proC (CP31_01630).

[Reaction sequence 36]
1) Propanoyl-CoA <=> (S)-Methylmalonyl-CoA. ATP + Propanoyl-CoA + HCO3- <=> ADP + Orthophosphate + (S)-Methylmalonyl-CoA (R01859, EC 6.4.1.3). Catalysed by acetyl-CoA/propionyl-CoA/long-chain acyl-CoA carboxylase, biotin carboxylase, biotin carboxyl carrier protein: CP31_02780; propionyl-CoA/long-chain acyl-CoA carboxylase carboxyl transferase subunit: CP31_02825, CP31_02830; acyl-CoA carboxylase epsilon subunit: CP31_02820.
2) (S)-Methylmalonyl-CoA <=> (R)-Methylmalonyl-CoA. (R)-Methylmalonyl-CoA <=> (S)-Methylmalonyl-CoA (R02765, EC 5.1.99.1). Catalysed by methylmalonyl-CoA/ethylmalonyl-CoA epimerase: mce (CP31_04665).
3) (R)-Methylmalonyl-CoA <=> Succinyl-CoA (R00833, EC 5.4.99.2). Catalysed by methylmalonyl-CoA mutase: scpA (CP31_05760), CP31_05765.

[Reaction sequence 37]
1) Choline <=> Betaine aldehyde. Choline + Acceptor <=> Betaine aldehyde + Reduced acceptor (R01025, EC 1.1.99.1). Catalysed by choline dehydrogenase: betA (CP31_09455).
2) Betaine aldehyde <=> Betaine. Betaine aldehyde + NAD+ + H2O <=> Betaine + NADH + 2 H+ (R02565, EC 1.2.1.8). Catalysed by betaine-aldehyde dehydrogenase: CP31_09445. Alternatively: Betaine aldehyde + NADP+ + H2O <=> Betaine + NADPH + 2 H+ (R02566, EC 1.2.1.8). Catalysed by betaine-aldehyde dehydrogenase: CP31_09445.

[Reaction sequence 38]
1) Nitrate <=> Nitrite. Nitrite + Acceptor + H2O <=> Nitrate + Reduced acceptor (R00798, EC 1.7.99.-). Catalysed by nitrate reductase / nitrite oxidoreductase, alpha subunit: CP31_02190; nitrate reductase / nitrite oxidoreductase, beta subunit: narH (CP31_02185); nitrate reductase gamma subunit: narI (CP31_02175). Alternatively: Nitrate + Hydroquinone <=> Nitrite + Quinone + H2O (R09497, EC 1.7.5.1). Catalysed by nitrate reductase / nitrite oxidoreductase, alpha subunit: CP31_02190; nitrate reductase / nitrite oxidoreductase, beta subunit: narH; nitrate reductase gamma subunit: narI.
2) Nitrite <=> Ammonia. Ammonia + 2 H2O + 6 Ferricytochrome c <=> Nitrite + 6 Ferrocytochrome c + 6 H+ (R05712, EC 1.7.2.2). Catalysed by nitrite reductase (cytochrome c-552): CP31_09770; cytochrome c nitrite reductase small subunit: nrfH (CP31_09775).

[Reaction sequence 39]
1) Carbamoyl phosphate + L-Ornithine <=> L-Citrulline. Carbamoyl phosphate + L-Ornithine <=> Orthophosphate + L-Citrulline (R01398, EC 2.1.3.3). Catalysed by ornithine carbamoyltransferase: argF (CP31_05190).
2) L-Citrulline + L-Aspartate <=> N-(L-Arginino)succinate. ATP + L-Citrulline + L-Aspartate <=> AMP + Diphosphate + N-(L-Arginino)succinate (R01954, EC 6.3.4.5). Catalysed by argininosuccinate synthase: CP31_05200.
3) N-(L-Arginino)succinate <=> L-Arginine + Fumarate. N-(L-Arginino)succinate <=> Fumarate + L-Arginine (R01086, EC 4.3.2.1). Catalysed by argininosuccinate lyase: argH (CP31_05205).

[Reaction sequence 40]
1) D-Fructose 6-phosphate <=> D-Mannose 6-phosphate. D-Mannose 6-phosphate <=> D-Fructose 6-phosphate (R00772, EC 5.3.1.8). Catalysed by mannose-6-phosphate isomerase: manA (CP31_02930).
2) D-Mannose 6-phosphate <=> D-Mannose 1-phosphate (R01818, EC 5.4.2.8). Catalysed by phosphomannomutase: CP31_01155, CP31_02750, CP31_02920.
3) D-Mannose 1-phosphate <=> GDP-mannose. GTP + D-Mannose 1-phosphate <=> Diphosphate + GDP-mannose (R00885, EC 2.7.7.13). Catalysed by mannose-1-phosphate guanylyltransferase: CP31_02895.

[Reaction sequence 41]
1) L-Serine <=> O-Acetyl-L-serine. L-Serine + Acetyl-CoA <=> O-Acetyl-L-serine + CoA (R00586, EC 2.3.1.30). Catalysed by serine O-acetyltransferase: cysE (CP31_09005).
2) O-Acetyl-L-serine + Hydrogen sulfide <=> L-Cysteine. O-Acetyl-L-serine + Hydrogen sulfide <=> L-Cysteine + Acetate (R00897, EC 2.5.1.47). Catalysed by cysteine synthase: cysK (CP31_09000).

[Reaction sequence 42]
1) Acetyl-CoA <=> Acetyl phosphate. Acetyl-CoA + Orthophosphate <=> CoA + Acetyl phosphate (R00230, EC 2.3.1.8). Catalysed by phosphate acetyltransferase: CP31_09700.
2) Acetyl phosphate <=> Acetate. ATP + Acetate <=> ADP + Acetyl phosphate (R00315, EC 2.7.2.1). Catalysed by acetate kinase: CP31_09695.

[Reaction sequence 43]
1) Starch <=> D-Glucose 1-phosphate. Starch + Orthophosphate <=> Amylose + D-Glucose 1-phosphate (R02111, EC 2.4.1.1). Catalysed by glycogen phosphorylase: glgP (CP31_07190); 4-alpha-glucanotransferase: malQ (CP31_08065); pullulanase: pulA (CP31_03900).
2) D-Glucose 1-phosphate <=> D-Glucose 6-phosphate (R08639, EC 5.4.2.2). Catalysed by phosphoglucomutase: CP31_08935.

[Reaction sequence 44 (genes listed for only part of it)]
1) GTP <=> Formamidopyrimidine nucleoside triphosphate. GTP + H2O <=> Formamidopyrimidine nucleoside triphosphate (R00428, EC 3.5.4.16). Catalysed by GTP cyclohydrolase IA: folE (CP31_09495).
2) Formamidopyrimidine nucleoside triphosphate <=> 2,5-Diaminopyrimidine nucleoside triphosphate. Formamidopyrimidine nucleoside triphosphate + H2O <=> 2,5-Diaminopyrimidine nucleoside triphosphate + Formate (R05046, EC 3.5.4.16). Catalysed by GTP cyclohydrolase IA: folE.
3) 2,5-Diaminopyrimidine nucleoside triphosphate <=> 2,5-Diamino-6-(5'-triphosphoryl-3',4'-trihydroxy-2'-oxopentyl)-amino-4-oxopyrimidine (R05048, EC 3.5.4.16). Catalysed by GTP cyclohydrolase IA: folE.
4) 2,5-Diamino-6-(5'-triphosphoryl-3',4'-trihydroxy-2'-oxopentyl)-amino-4-oxopyrimidine <=> 7,8-Dihydroneopterin 3'-triphosphate. 7,8-Dihydroneopterin 3'-triphosphate + H2O <=> 2,5-Diamino-6-(5'-triphosphoryl-3',4'-trihydroxy-2'-oxopentyl)-amino-4-oxopyrimidine (R04639, EC 3.5.4.16). Catalysed by GTP cyclohydrolase IA: folE.
5) 7,8-Dihydroneopterin 3'-triphosphate <=> Dihydroneopterin phosphate. Reaction R04638. No gene is listed for this step.
6) Dihydroneopterin phosphate <=> 7,8-Dihydroneopterin. Reaction R04621. No gene is listed for this step.
7) 7,8-Dihydroneopterin <=> 6-(Hydroxymethyl)-7,8-dihydropterin. 7,8-Dihydroneopterin <=> Glycolaldehyde + 6-(Hydroxymethyl)-7,8-dihydropterin (R03504, EC 4.1.2.25). Catalysed by 7,8-dihydroneopterin aldolase/epimerase/oxygenase: folB (CP31_09485).
8) 6-(Hydroxymethyl)-7,8-dihydropterin <=> 6-Hydroxymethyl-7,8-dihydropterin diphosphate. ATP + 6-(Hydroxymethyl)-7,8-dihydropterin <=> AMP + 6-Hydroxymethyl-7,8-dihydropterin diphosphate (R03503, EC 2.7.6.3). Catalysed by 2-amino-4-hydroxy-6-hydroxymethyldihydropteridine diphosphokinase: folK (CP31_09480).
9) From the product of step 7: 6-(Hydroxymethyl)-7,8-dihydropterin <=> Dihydropteroate. 6-(Hydroxymethyl)-7,8-dihydropterin + 4-Aminobenzoate <=> Dihydropteroate + H2O (R03066, EC 2.5.1.15). Catalysed by dihydropteroate synthase: folP (CP31_04295), folP (CP31_09490).
10) From the product of step 8: 6-Hydroxymethyl-7,8-dihydropterin diphosphate <=> Dihydropteroate. 6-Hydroxymethyl-7,8-dihydropterin diphosphate + 4-Aminobenzoate <=> Diphosphate + Dihydropteroate (R03067, EC 2.5.1.15). Catalysed by dihydropteroate synthase: folP.
11) Dihydropteroate <=> Dihydrofolate. ATP + Dihydropteroate + L-Glutamate <=> ADP + Orthophosphate + Dihydrofolate (R02237, EC 6.3.2.12, 6.3.2.17). Catalysed by dihydrofolate synthase / folylpolyglutamate synthase: CP31_08335.
12) Dihydrofolate <=> Tetrahydrofolate. Tetrahydrofolate + NAD+ <=> Dihydrofolate + NADH + H+ (R00936, EC 1.5.1.3). Catalysed by dihydrofolate reductase: CP31_03535. Alternatively: Tetrahydrofolate + NADP+ <=> Dihydrofolate + NADPH + H+ (R00939, EC 1.5.1.3). Catalysed by dihydrofolate reductase: CP31_03535.

[Reaction sequence 45]
1) Uroporphyrinogen III <=> Precorrin 2. 2 S-Adenosyl-L-methionine + Uroporphyrinogen III <=> 2 S-Adenosyl-L-homocysteine + Precorrin 2 (R03194, EC 2.1.1.107). Catalysed by uroporphyrin-III C-methyltransferase: cobA (CP31_06880); uroporphyrinogen III methyltransferase / synthase: CP31_01680.
2) Precorrin 2 <=> Precorrin 3A. S-Adenosyl-L-methionine + Precorrin 2 <=> S-Adenosyl-L-homocysteine + Precorrin 3A + H+ (R03948, EC 2.1.1.130). Catalysed by precorrin-2 C20-methyltransferase / precorrin-3B C17-methyltransferase: cobJ (CP31_05540).
3) Precorrin 3A <=> Precorrin 3B. Precorrin 3A + Oxygen + NADH + H+ <=> Precorrin 3B + NAD+ + H2O (R05217, EC 1.14.13.83). Catalysed by precorrin-3B synthase: CP31_05530.
4) Precorrin 3B <=> Precorrin 4. S-Adenosyl-L-methionine + Precorrin 3B <=> S-Adenosyl-L-homocysteine + Precorrin 4 (R05180, EC 2.1.1.131). Catalysed by precorrin-2 C20-methyltransferase / precorrin-3B C17-methyltransferase: cobJ.
5) Precorrin 4 <=> Precorrin 5. S-Adenosyl-L-methionine + Precorrin 4 <=> S-Adenosyl-L-homocysteine + Precorrin 5 (R05181, EC 2.1.1.133). Catalysed by precorrin-4/cobalt-precorrin-4 C11-methyltransferase: cobM (CP31_05550).
6) Precorrin 5 <=> Precorrin 6X. Precorrin 6X + Acetate + S-Adenosyl-L-homocysteine <=> Precorrin 5 + S-Adenosyl-L-methionine + H2O (R05219, EC 2.1.1.152). Catalysed by precorrin-6A synthase: cobF (CP31_03525).
7) Precorrin 6X <=> Precorrin 6Y. Precorrin 6Y + NADP+ <=> Precorrin 6X + NADPH + H+ (R05150, EC 1.3.1.54). Catalysed by precorrin-6A/cobalt-precorrin-6A reductase: CP31_05545.
8) Precorrin 6Y <=> Precorrin 8X. 2 S-Adenosyl-L-methionine + Precorrin 6Y <=> 2 S-Adenosyl-L-homocysteine + Precorrin 8X + CO2 (R05149, EC 2.1.1.132). Catalysed by precorrin-6B C5,15-methyltransferase / cobalt-precorrin-6B C5,C15-methyltransferase: CP31_05555.
9) Precorrin 8X <=> Hydrogenobyrinate (R05177, EC 5.4.99.61). Catalysed by precorrin-8X/cobalt-precorrin-8 methylmutase: CP31_05535.
10) Hydrogenobyrinate <=> Hydrogenobyrinate a,c diamide. Hydrogenobyrinate + 2 L-Glutamine + 2 ATP + 2 H2O <=> Hydrogenobyrinate a,c diamide + 2 Orthophosphate + 2 L-Glutamate + 2 ADP (R05224, EC 6.3.5.9). Catalysed by cobyrinic acid a,c-diamide synthase: CP31_06900.
11) Hydrogenobyrinate a,c diamide <=> Cob(II)yrinate a,c diamide. Hydrogenobyrinate a,c diamide + Cobalt ion + ATP + H2O <=> Cob(II)yrinate a,c diamide + Orthophosphate + ADP + H+ (R05227, EC 6.6.1.2). Catalysed by cobaltochelatase CobN: cobN (CP31_05525).

[Reaction sequence 46 (genes listed for only part of it)]
1) L-Glutamate <=> L-Glutamyl-tRNA(Glu). tRNA(Glu) + L-Glutamate + ATP <=> L-Glutamyl-tRNA(Glu) + Diphosphate + AMP (R05578, EC 6.1.1.17). Catalysed by glutamyl-tRNA synthetase: CP31_01020, CP31_04905.
2) L-Glutamyl-tRNA(Glu) <=> (S)-4-Amino-5-oxopentanoate. Reaction R04109 (CP31_01670), as in step 1 of reaction sequence 12.
3) (S)-4-Amino-5-oxopentanoate <=> 5-Aminolevulinate. Reaction R02272 (hemL), as in step 2 of reaction sequence 12.
4) 5-Aminolevulinate <=> Porphobilinogen. Reaction R00036 (hemB), as in step 3 of reaction sequence 12.
5) Porphobilinogen <=> Hydroxymethylbilane. Reaction R00084 (hemC), as in step 4 of reaction sequence 12.
6) Hydroxymethylbilane <=> Uroporphyrinogen III. Reaction R03165 (CP31_01680), as in step 5 of reaction sequence 12.
7) Uroporphyrinogen III <=> Coproporphyrinogen III. Reaction R03197 (hemE), as in step 6 of reaction sequence 12.
8) Coproporphyrinogen III <=> Protoporphyrinogen IX. Reaction R03220 or R06895. No gene is listed for this step.
9) Protoporphyrinogen IX <=> Protoporphyrin. Protoporphyrinogen IX + 3 Oxygen <=> Protoporphyrin + 3 Hydrogen peroxide (R03222, EC 1.3.3.4). Catalysed by protoporphyrinogen/coproporphyrinogen III oxidase: CP31_01705.
10) Protoporphyrin <=> Heme. Protoporphyrin + Fe2+ <=> Heme + 2 H+ (R00310, EC 4.98.1.1). Catalysed by protoporphyrin/coproporphyrin ferrochelatase: CP31_05800.

[Reaction sequence 47 (genes listed for only part of it)]
1) GTP <=> 2,5-Diamino-6-(5-phospho-D-ribosylamino)pyrimidin-4(3H)-one. GTP + 4 H2O <=> Formate + 2,5-Diamino-6-(5-phospho-D-ribosylamino)pyrimidin-4(3H)-one + 2 Orthophosphate (R00425, EC 3.5.4.25). Catalysed by 3,4-dihydroxy 2-butanone 4-phosphate synthase / GTP cyclohydrolase II: CP31_06000.
2) 2,5-Diamino-6-(5-phospho-D-ribosylamino)pyrimidin-4(3H)-one <=> 5-Amino-6-(5'-phosphoribosylamino)uracil. 2,5-Diamino-6-(5-phospho-D-ribosylamino)pyrimidin-4(3H)-one + H2O <=> 5-Amino-6-(5'-phosphoribosylamino)uracil + Ammonia (R03459, EC 3.5.4.26). Catalysed by diaminohydroxyphosphoribosylaminopyrimidine deaminase / 5-amino-6-(5-phosphoribosylamino)uracil reductase: ribD (CP31_06010).
3) 5-Amino-6-(5'-phosphoribosylamino)uracil <=> 5-Amino-6-(5'-phospho-D-ribitylamino)uracil. 5-Amino-6-(5'-phospho-D-ribitylamino)uracil + NADP+ <=> 5-Amino-6-(5'-phosphoribosylamino)uracil + NADPH + H+ (R03458, EC 1.1.1.193). Catalysed by diaminohydroxyphosphoribosylaminopyrimidine deaminase / 5-amino-6-(5-phosphoribosylamino)uracil reductase: ribD.
4) 5-Amino-6-(5'-phospho-D-ribitylamino)uracil <=> 5-Amino-6-(1-D-ribitylamino)uracil. Reaction R07280. No gene is listed for this step.
5) New starting compound: D-Ribulose 5-phosphate <=> L-3,4-Dihydroxybutan-2-one 4-phosphate. D-Ribulose 5-phosphate <=> L-3,4-Dihydroxybutan-2-one 4-phosphate + Formate (R07281, EC 4.1.99.12). Catalysed by 3,4-dihydroxy 2-butanone 4-phosphate synthase / GTP cyclohydrolase II: CP31_06000.
6) 5-Amino-6-(1-D-ribitylamino)uracil + L-3,4-Dihydroxybutan-2-one 4-phosphate <=> 6,7-Dimethyl-8-(D-ribityl)lumazine. 5-Amino-6-(1-D-ribitylamino)uracil + L-3,4-Dihydroxybutan-2-one 4-phosphate <=> 6,7-Dimethyl-8-(D-ribityl)lumazine + 2 H2O + Orthophosphate (R04457, EC 2.5.1.78). Catalysed by 6,7-dimethyl-8-ribityllumazine synthase: CP31_05995.
7) 6,7-Dimethyl-8-(D-ribityl)lumazine <=> Riboflavin. 2 6,7-Dimethyl-8-(D-ribityl)lumazine <=> Riboflavin + 5-Amino-6-(1-D-ribitylamino)uracil (R00066, EC 2.5.1.9). Catalysed by riboflavin synthase: CP31_06005.
8) Riboflavin <=> FMN. ATP + Riboflavin <=> ADP + FMN (R00549, EC 2.7.1.26). Catalysed by riboflavin kinase / FMN adenylyltransferase: CP31_06810.
9) FMN <=> FAD. ATP + FMN <=> Diphosphate + FAD (R00161, EC 2.7.7.2). Catalysed by riboflavin kinase / FMN adenylyltransferase: CP31_06810.

[Reaction sequence 48 (genes listed for only part of it)]
1) Chorismate <=> Isochorismate (R01717, EC 5.4.4.2). Catalysed by isochorismate synthase: CP31_04900.
2) Isochorismate <=> 2-Succinyl-5-enolpyruvyl-6-hydroxy-3-cyclohexene-1-carboxylate. Isochorismate + 2-Oxoglutarate <=> 2-Succinyl-5-enolpyruvyl-6-hydroxy-3-cyclohexene-1-carboxylate + CO2 (R08165, EC 2.2.1.9). Catalysed by 2-succinyl-5-enolpyruvyl-6-hydroxy-3-cyclohexene-1-carboxylate synthase: CP31_01800.
3) 2-Succinyl-5-enolpyruvyl-6-hydroxy-3-cyclohexene-1-carboxylate <=> (1R,6R)-6-Hydroxy-2-succinylcyclohexa-2,4-diene-1-carboxylate. Reaction R08166. No gene is listed for this step.
4) (1R,6R)-6-Hydroxy-2-succinylcyclohexa-2,4-diene-1-carboxylate <=> 2-Succinylbenzoate. 2-Succinylbenzoate + H2O <=> (1R,6R)-6-Hydroxy-2-succinylcyclohexa-2,4-diene-1-carboxylate (R04031, EC 4.2.1.113). Catalysed by o-succinylbenzoate synthase: CP31_01795.
5) 2-Succinylbenzoate <=> 2-Succinylbenzoyl-CoA. ATP + 2-Succinylbenzoate + CoA <=> AMP + Diphosphate + 2-Succinylbenzoyl-CoA (R04030, EC 6.2.1.26). Catalysed by o-succinylbenzoate---CoA ligase: CP31_01780.
6) 2-Succinylbenzoyl-CoA <=> 1,4-Dihydroxy-2-naphthoyl-CoA. 2-Succinylbenzoyl-CoA <=> 1,4-Dihydroxy-2-naphthoyl-CoA + H2O (R07263, EC 4.1.3.36). Catalysed by naphthoate synthase: CP31_01785.
7) 1,4-Dihydroxy-2-naphthoyl-CoA <=> 1,4-Dihydroxy-2-naphthoate. 1,4-Dihydroxy-2-naphthoyl-CoA + H2O <=> 1,4-Dihydroxy-2-naphthoate + CoA (R07262, EC 3.1.2.28). Catalysed by 1,4-dihydroxy-2-naphthoyl-CoA hydrolase: CP31_05460.
8) 1,4-Dihydroxy-2-naphthoate + all-trans-Polyprenyl diphosphate <=> Demethylmenaquinol. all-trans-Polyprenyl diphosphate + 1,4-Dihydroxy-2-naphthoate <=> Demethylmenaquinol + Diphosphate + CO2 (R10757, EC 2.5.1.74). Catalysed by 1,4-dihydroxy-2-naphthoate polyprenyltransferase: CP31_01775.
9) Demethylmenaquinol <=> Menaquinol. Demethylmenaquinol + S-Adenosyl-L-methionine <=> Menaquinol + S-Adenosyl-L-homocysteine (R09736, EC 2.1.1.163). Catalysed by demethylmenaquinone methyltransferase / 2-methoxy-6-polyprenyl-1,4-benzoquinol methylase: CP31_01815.

[Reaction sequence 49 (genes listed for only part of it)]
1) Acetyl-CoA <=> Pyruvate. Reaction R01196 or R10866. No gene is listed for this step.
2) Pyruvate <=> Phosphoenolpyruvate. Reaction R00199 or R00206. No gene is listed for this step.
3) Phosphoenolpyruvate <=> Oxaloacetate. Orthophosphate + Oxaloacetate <=> H2O + Phosphoenolpyruvate + CO2 (R00345, EC 4.1.1.31). Catalysed by phosphoenolpyruvate carboxylase: CP31_05950.
- Alternative to steps 2-3: Pyruvate <=> Oxaloacetate. ATP + Pyruvate + HCO3- <=> ADP + Orthophosphate + Oxaloacetate (R00344, EC 6.4.1.1). Catalysed by pyruvate carboxylase: CP31_02765.
4) Oxaloacetate <=> (S)-Malate. Reaction R00342 (CP31_08345), as in step 10 of reaction sequence 2.
5) (S)-Malate <=> Fumarate. Reaction R01082 (CP31_04070), as in step 9 of reaction sequence 2.
6) Fumarate <=> Succinate. Reaction R02164 (sdhA, CP31_01530, CP31_01520), as in step 8 of reaction sequence 2.
7) Succinate <=> Succinyl-CoA. Reaction R00405. No gene is listed for this step.
8) Succinyl-CoA <=> 2-Oxoglutarate. Reaction R01197. No gene is listed for this step.
9) 2-Oxoglutarate <=> Isocitrate. Reaction R00267 (CP31_02680), as in step 3 of reaction sequence 2.
10) Isocitrate <=> cis-Aconitate. Reaction R01900 (acnA), as in step 2 of reaction sequence 2.
11) cis-Aconitate <=> Citrate. Reaction R01325 (acnA), as in step 2 of reaction sequence 2.
12) Citrate <=> (3S)-Citryl-CoA. Reaction R01322. No gene is listed for this step.
13) (3S)-Citryl-CoA <=> Oxaloacetate + Acetyl-CoA. Reaction R00354. No gene is listed for this step.

[Reaction sequence 50 (genes listed for only part of it)]
1) L-Aspartate <=> 4-Phospho-L-aspartate. Reaction R00480 (CP31_01180), as in step 1 of reaction sequence 8.
2) 4-Phospho-L-aspartate <=> L-Aspartate 4-semialdehyde. Reaction R02291 (CP31_01190), as in step 2 of reaction sequence 8.
3) L-Aspartate 4-semialdehyde <=> L-Homoserine. Reaction R01773 (CP31_04560), as in step 3 of reaction sequence 18. Alternatively: Reaction R01775 (CP31_04560), as in step 3 of reaction sequence 18.
4) L-Homoserine <=> O-Succinyl-L-homoserine. Succinyl-CoA + L-Homoserine <=> CoA + O-Succinyl-L-homoserine (R01777, EC 2.3.1.46). Catalysed by homoserine O-acetyltransferase/O-succinyltransferase: CP31_02640.
5) O-Succinyl-L-homoserine <=> L-Cystathionine. Reaction R03260. No gene is listed for this step.
6) From the product of step 3: L-Homoserine <=> O-Phospho-L-homoserine. Reaction R01771 (CP31_04565), as in step 4 of reaction sequence 18.
7) O-Phospho-L-homoserine <=> L-Cystathionine. Reaction R13363. No gene is listed for this step.
8) L-Cystathionine <=> L-Homocysteine. Reaction R01286. No gene is listed for this step.
9) L-Homocysteine <=> L-Methionine. 5-Methyltetrahydrofolate + L-Homocysteine <=> Tetrahydrofolate + L-Methionine (R00946, EC 2.1.1.13). Catalysed by 5-methyltetrahydrofolate--homocysteine methyltransferase: metH (CP31_05665).

[Reaction sequence 51]
1) L-Glutamine <=> Carbamoyl phosphate. 2 ATP + L-Glutamine + HCO3- + H2O <=> 2 ADP + Orthophosphate + L-Glutamate + Carbamoyl phosphate (R00575, EC 6.3.5.5). Catalysed by carbamoyl-phosphate synthase large subunit: carB (CP31_06075); carbamoyl-phosphate synthase small subunit: carA (CP31_06080).
2) Carbamoyl phosphate <=> N-Carbamoyl-L-aspartate. Carbamoyl phosphate + L-Aspartate <=> Orthophosphate + N-Carbamoyl-L-aspartate (R01397, EC 2.1.3.2). Catalysed by aspartate carbamoyltransferase catalytic subunit: CP31_06090.
3) N-Carbamoyl-L-aspartate <=> (S)-Dihydroorotate. (S)-Dihydroorotate + H2O <=> N-Carbamoyl-L-aspartate (R01993, EC 3.5.2.3). Catalysed by dihydroorotase: CP31_06085.
4) (S)-Dihydroorotate <=> Orotate. (S)-Dihydroorotate + Quinone <=> Orotate + Hydroquinone (R01868, EC 1.3.5.2). Catalysed by dihydroorotate dehydrogenase: CP31_05695.
5) Orotate + 5-Phospho-alpha-D-ribose 1-diphosphate <=> Orotidine 5'-phosphate. Orotidine 5'-phosphate + Diphosphate <=> Orotate + 5-Phospho-alpha-D-ribose 1-diphosphate (R01870, EC 2.4.2.10). Catalysed by orotate phosphoribosyltransferase: CP31_09850.
6) Orotidine 5'-phosphate <=> UMP. Orotidine 5'-phosphate <=> UMP + CO2 (R00965, EC 4.1.1.23). Catalysed by orotidine-5'-phosphate decarboxylase: pyrF (CP31_06070).

[Reaction sequence 52 (genes listed for only part of it)]
1) Nitrate <=> Nitrite. Reaction R00798 (CP31_02190, narH, narI), as in step 1 of reaction sequence 38.
2) Nitrite <=> Nitric oxide. Nitric oxide + H2O + Ferricytochrome c <=> Nitrite + Ferrocytochrome c + H+ (R00783, EC 1.7.2.1). Catalysed by nitrite reductase (NO-forming): CP31_03160. Alternatively: Nitric oxide + H2O + Oxidized azurin <=> Nitrite + Reduced azurin + H+ (R00785, EC 1.7.2.1). Catalysed by nitrite reductase (NO-forming): CP31_03160.
3) Nitric oxide <=> Nitrous oxide. 2 Nitric oxide + 2 Ferrocytochrome c + 2 H+ <=> Nitrous oxide + 2 Ferricytochrome c + H2O (R00294, EC 1.7.2.5). Catalysed by nitric oxide reductase subunit B: CP31_00960.
4) Nitrous oxide <=> Nitrogen. Reaction R02804. No gene is listed for this step.

[Reaction sequence 53]
1) Acetyl-CoA <=> Malonyl-CoA. ATP + Acetyl-CoA + HCO3- <=> ADP + Orthophosphate + Malonyl-CoA (R00742, EC 6.4.1.2). Catalysed by acetyl-CoA/propionyl-CoA/long-chain acyl-CoA carboxylase, biotin carboxylase, biotin carboxyl carrier protein: CP31_02780.
2) Malonyl-CoA <=> Malonyl-[acyl-carrier protein]. Malonyl-CoA + Acyl-carrier protein <=> CoA + Malonyl-[acyl-carrier protein] (R01626, EC 2.3.1.-). Catalysed by fatty acid synthase, bacteria type: CP31_08625.
3) From the substrate of step 1: Acetyl-CoA <=> Acetyl-[acyl-carrier protein]. Acetyl-CoA + Acyl-carrier protein <=> CoA + Acetyl-[acyl-carrier protein] (R01624, EC 2.3.1.-). Catalysed by fatty acid synthase, bacteria type: CP31_08625.
4) Acetyl-[acyl-carrier protein] + Malonyl-[acyl-carrier protein] <=> Acetoacetyl-[acp]. Reaction R04355 (CP31_08625), as in step 1 of reaction sequence 1.

[Reaction sequence 54 (genes listed for only part of it)]
1) AMP <=> IMP. Reaction R00181. No gene is listed for this step.
2) IMP <=> Inosine. IMP + H2O <=> Inosine + Orthophosphate (R01126, EC 3.1.3.5). Catalysed by 5'-nucleotidase: CP31_07890.
3) From the substrate of step 1: AMP <=> Adenosine. AMP + H2O <=> Adenosine + Orthophosphate (R00183, EC 3.1.3.5). Catalysed by 5'-nucleotidase: CP31_07890.
4) Adenosine <=> Inosine. Adenosine + H2O <=> Inosine + Ammonia (R01560, EC 3.5.4.4). Catalysed by adenosine deaminase: CP31_02720; purine-nucleoside/S-methyl-5'-thioadenosine phosphorylase / adenosine deaminase: pgeF (CP31_07400).
5) Inosine <=> Hypoxanthine. Inosine + Orthophosphate <=> Hypoxanthine + alpha-D-Ribose 1-phosphate (R01863, EC 2.4.2.1). Catalysed by purine-nucleoside phosphorylase: deoD (CP31_01140); purine-nucleoside/S-methyl-5'-thioadenosine phosphorylase / adenosine deaminase: pgeF.
6) Hypoxanthine <=> Xanthine. Reaction R01768 or R01769. No gene is listed for this step.
7) Xanthine <=> Urate. Reaction R02103 or R02107. No gene is listed for this step.

[Reaction sequence 55]
1) Chorismate <=> Prephenate (R01715, EC 5.4.99.5). Catalysed by chorismate mutase: CP31_03580.
2) Prephenate <=> Phenylpyruvate. Prephenate <=> Phenylpyruvate + H2O + CO2 (R01373, EC 4.2.1.51). Catalysed by prephenate dehydratase: pheA (CP31_10435).
3) Phenylpyruvate <=> L-Phenylalanine. L-Phenylalanine + 2-Oxoglutarate <=> Phenylpyruvate + L-Glutamate (R00694, EC 2.6.1.9). Catalysed by histidinol-phosphate aminotransferase: hisC, CP31_07260, CP31_07840.

[Reaction sequence 56]
1) Chorismate <=> Prephenate. Reaction R01715 (CP31_03580), as in step 1 of reaction sequence 55.
2) Prephenate <=> 3-(4-Hydroxyphenyl)pyruvate. Prephenate + NAD+ <=> 3-(4-Hydroxyphenyl)pyruvate + CO2 + NADH + H+ (R01728, EC 1.3.1.12). Catalysed by prephenate dehydrogenase: CP31_00990.
3) 3-(4-Hydroxyphenyl)pyruvate <=> L-Tyrosine. L-Tyrosine + 2-Oxoglutarate <=> 3-(4-Hydroxyphenyl)pyruvate + L-Glutamate (R00734, EC 2.6.1.9). Catalysed by histidinol-phosphate aminotransferase: hisC, CP31_07260, CP31_07840.

[Reaction sequence 57 (genes listed for only part of it)]
1) L-Methionine <=> S-Adenosyl-L-methionine. Orthophosphate + Diphosphate + S-Adenosyl-L-methionine <=> ATP + L-Methionine + H2O (R00177, EC 2.5.1.6). Catalysed by S-adenosylmethionine synthetase: CP31_06040.
2) S-Adenosyl-L-methionine <=> S-Adenosyl-L-homocysteine. Reaction R04858. No gene is listed for this step.
3) S-Adenosyl-L-homocysteine <=> L-Homocysteine. S-Adenosyl-L-homocysteine + H2O <=> Adenosine + L-Homocysteine (R00192, EC 3.13.2.1). Catalysed by adenosylhomocysteinase: CP31_02945.
4) L-Serine + L-Homocysteine <=> L-Cystathionine. L-Serine + L-Homocysteine <=> L-Cystathionine + H2O (R01290, EC 4.2.1.22). Catalysed by cystathionine beta-synthase: CP31_03470.

[Reaction sequence 58 (genes listed for only part of it)]
1) UMP <=> UDP. ATP + UMP <=> ADP + UDP (R00158, EC 2.7.4.22). Catalysed by uridylate kinase: CP31_06995.
2) UDP <=> UTP. ATP + UDP <=> ADP + UTP (R00156, EC 2.7.4.6). Catalysed by nucleoside-diphosphate kinase: CP31_08320.
3) UTP <=> CTP. Reaction R00571 or R00573. No gene is listed for this step.
4) CTP <=> CDP. ATP + CDP <=> ADP + CTP (R00570, EC 2.7.4.6). Catalysed by nucleoside-diphosphate kinase: CP31_08320.

[Reaction sequence 59 (genes listed for only part of it)]
1) L-Valine <=> 3-Methyl-2-oxobutanoic acid. Reaction R01214 (CP31_07615), as in step 5 of reaction sequence 5.
2) 3-Methyl-2-oxobutanoic acid <=> 2-Dehydropantoate. Reaction R01226. No gene is listed for this step.
3) 2-Dehydropantoate <=> (R)-Pantoate. (R)-Pantoate + NADP+ <=> 2-Dehydropantoate + NADPH + H+ (R02472, EC 1.1.1.169). Catalysed by 2-dehydropantoate 2-reductase: CP31_04155.
4) New starting compound: L-Aspartate <=> beta-Alanine. Reaction R00489. No gene is listed for this step.
5) (R)-Pantoate + beta-Alanine <=> Pantothenate. ATP + (R)-Pantoate + beta-Alanine <=> AMP + Diphosphate + Pantothenate (R02473, EC 6.3.2.1). Catalysed by pantoate--beta-alanine ligase: CP31_09460.

[Reaction sequence 60 (genes listed for only part of it)]
1) Pyruvate <=> (R)-2-Methylmalate. Reaction R07399. No gene is listed for this step.
2) (R)-2-Methylmalate <=> 2-Methylmaleate. (R)-2-Methylmalate <=> 2-Methylmaleate + H2O (R03896, EC 4.2.1.35). Catalysed by 3-isopropylmalate/(R)-2-methylmalate dehydratase large subunit: leuC; 3-isopropylmalate/(R)-2-methylmalate dehydratase small subunit: leuD.
3) 2-Methylmaleate <=> D-erythro-3-Methylmalate. 2-Methylmaleate + H2O <=> D-erythro-3-Methylmalate (R03898, EC 4.2.1.35). Catalysed by 3-isopropylmalate/(R)-2-methylmalate dehydratase large subunit: leuC; 3-isopropylmalate/(R)-2-methylmalate dehydratase small subunit: leuD.
4) D-erythro-3-Methylmalate <=> 2-Oxobutanoate. 2-Oxobutanoate + CO2 + NADH + H+ <=> D-erythro-3-Methylmalate + NAD+ (R00994, EC 1.1.1.85). Catalysed by 3-isopropylmalate dehydrogenase: CP31_04875.

[Reaction sequence 61 (genes listed for only part of it)]
1) D-Glucose 1-phosphate <=> ADP-glucose. ATP + D-Glucose 1-phosphate <=> Diphosphate + ADP-glucose (R00948, EC 2.7.7.27). Catalysed by glucose-1-phosphate adenylyltransferase: glgC (CP31_04335).
2) ADP-glucose <=> Amylose. Reaction R02421. No gene is listed for this step.
3) Amylose <=> Starch (R02110, EC 2.4.1.18). Catalysed by 1,4-alpha-glucan branching enzyme: glgB (CP31_04680).
4) Starch <=> Maltodextrin. Starch + n H2O <=> (n+1) Maltodextrin (R11261, EC 3.2.1.68). Catalysed by isoamylase: glgX (CP31_07290).
5) Maltodextrin <=> 1-alpha-D-[(1->4)-alpha-D-Glucosyl](n-1)-alpha-D-glucopyranoside. Reaction R01824. No gene is listed for this step.
6) 1-alpha-D-[(1->4)-alpha-D-Glucosyl](n-1)-alpha-D-glucopyranoside <=> alpha,alpha-Trehalose. Reaction R11256. No gene is listed for this step.

[Reaction sequence 62 (genes listed for only part of it)]
1) Triacylglycerol <=> 1,2-Diacyl-sn-glycerol. Triacylglycerol + H2O <=> 1,2-Diacyl-sn-glycerol + Fatty acid (R02250, EC 3.1.1.3). Catalysed by triacylglycerol lipase: CP31_00400, CP31_09230.
2) 1,2-Diacyl-sn-glycerol <=> 1-Acylglycerol. 1,2-Diacyl-sn-glycerol + H2O <=> 1-Acylglycerol + Fatty acid (R02687, EC 3.1.1.3). Catalysed by triacylglycerol lipase: CP31_00400, CP31_09230.
3) 1-Acylglycerol <=> Glycerol. Reaction R01351. No gene is listed for this step.

[Reaction sequence 63 (genes listed for only part of it)]
1) GMP <=> Guanosine. GMP + H2O <=> Guanosine + Orthophosphate (R01227, EC 3.1.3.5). Catalysed by 5'-nucleotidase: CP31_07890.
2) Guanosine <=> Guanine. Guanosine + Orthophosphate <=> Guanine + alpha-D-Ribose 1-phosphate (R02147, EC 2.4.2.1). Catalysed by purine-nucleoside phosphorylase: deoD; purine-nucleoside/S-methyl-5'-thioadenosine phosphorylase / adenosine deaminase: pgeF.
3) Guanine <=> Xanthine. Reaction R01676. No gene is listed for this step.
4) Xanthine <=> Urate. Reaction R02103 or R02107. No gene is listed for this step.

[Further reactions]
- Propenoyl-CoA <=> Propanoyl-CoA. Propanoyl-CoA + NADP+ <=> Propenoyl-CoA + NADPH + H+ (R00919, EC 1.3.1.-). Catalysed by acrylyl-CoA reductase (NADPH): CP31_08530.
- (2S)-Ethylmalonyl-CoA <=> (2R)-Ethylmalonyl-CoA (R09979, EC 5.1.99.1). Catalysed by methylmalonyl-CoA/ethylmalonyl-CoA epimerase: mce.
- 2-Oxoglutarate <=> L-Glutamate. L-Glutamate + NADP+ + H2O <=> 2-Oxoglutarate + Ammonia + NADPH + H+ (R00248, EC 1.4.1.4). Catalysed by glutamate dehydrogenase (NADP+): CP31_07160.
- D-Erythrose 4-phosphate + Glycerone phosphate <=> Sedoheptulose 1,7-bisphosphate. Sedoheptulose 1,7-bisphosphate <=> Glycerone phosphate + D-Erythrose 4-phosphate (R01829, EC 4.1.2.13). Catalysed by fructose-bisphosphate aldolase, class II: fbaA.
- 5'-Methylthioadenosine <=> S-Methyl-5-thio-D-ribose 1-phosphate. 5'-Methylthioadenosine + Orthophosphate <=> Adenine + S-Methyl-5-thio-D-ribose 1-phosphate (R01402, EC 2.4.2.28). Catalysed by purine-nucleoside/S-methyl-5'-thioadenosine phosphorylase / adenosine deaminase: pgeF.
- Cobalt-sirohydrochlorin <=> Cobalt-factor III. Cobalt-sirohydrochlorin + S-Adenosyl-L-methionine <=> Cobalt-factor III + S-Adenosyl-L-homocysteine (R05808, EC 2.1.1.151). Catalysed by precorrin-2 C20-methyltransferase / precorrin-3B C17-methyltransferase: cobJ.

Name of this pathway: Metabolic pathways - Corynebacterium pseudotuberculosis 31
KEGG pathway cop01100
